One subsystem of GCF_964063155.1_Pediococcus_parvulus_IOEB-9646_protein_gapfilled_noO2_appliedMedium (Shinzen31/content), a genome-scale metabolic model of an organism or community that the file does not name: 8 reactions and 5 genes.
The model file names no subsystems; reactions are grouped by the subsystem or pathway that their identifiers have in BiGG, VMH, KEGG or MetaCyc, so a group may be only a fragment of its pathway.

reaction | equation | compartment | EC | gene rule | PMID
L-Proline:NAD+ 5-oxidoreductase | NAD + L-Proline ⇌ NADH + 2 H+ + 1-Pyrroline-5-carboxylate | cytosol | 1.5.1.2 | WP_367365646.1 | -
L-Proline:NADP+ 5-oxidoreductase | NADP + L-Proline ⇌ NADPH + 2 H+ + 1-Pyrroline-5-carboxylate | cytosol | 1.5.1.2 | WP_367365646.1 | -
ATP:L-glutamate 5-phosphotransferase | ATP + L-Glutamate → L-Glutamyl 5-phosphate + ADP | cytosol | 2.7.2.11 | WP_068807638.1 | -
L-glutamate-5-semialdehyde:NADP+ 5-oxidoreductase (phosphorylating) | NADPH + H+ + L-Glutamyl 5-phosphate → NADP + Phosphate + L-Glutamate5-semialdehyde | cytosol | 1.2.1.41 | WP_367365991.1 | -
L-glutamate 5-semialdehyde dehydratase (spontaneous) | L-Glutamate5-semialdehyde → 1-Pyrroline-5-carboxylate + H2O + H+ | cytosol | - | - | -
N2-Acetyl-L-ornithine amidohydrolase | N-Acetylornithine + H2O ⇌ Ornithine + Acetate | cytosol | 3.5.1.14, 3.5.1.16 | WP_367365682.1 | -
N-acetyl-L-citrulline amidohydrolase | N-Acetyl-L-citrulline + H2O ⇌ Citrulline + Acetate | cytosol | 3.5.1.16 | WP_367365682.1 | -
Creatinine iminohydrolase | Creatinine + H2O + H+ ⇌ N-Methylhydantoin + NH3 | cytosol | 3.5.4.1, 3.5.4.21 | WP_367366080.1 | -

Genes: WP_367365646.1, WP_068807638.1, WP_367365682.1, WP_367365991.1, WP_367366080.1

Subsystem: Arginine and proline metabolism